A KEGG organism pathway
Organism: Francisella tularensis subsp. holarctica F92 (Prokaryotes > Bacteria > other Gammaproteobacteria > Francisella)
Derived from the reference map by orthology, which does not show that the pathway is active here.
Only part of this genome's gene assignments is listed here.

[Reaction sequence 1 (genes listed for only part of it)]
1) Malonyl-[acyl-carrier protein] => Malonyl-[acp] methyl ester. Reaction R09543.
2) Malonyl-[acp] methyl ester => 3-Ketoglutaryl-[acp] methyl ester. Malonyl-[acp] methyl ester + Malonyl-[acyl-carrier protein] <=> 3-Ketoglutaryl-[acp] methyl ester + CO2 + Acyl-carrier protein (R10115, EC 2.3.1.179). Catalysed by 3-oxoacyl-[acyl-carrier-protein] synthase II: F92_06290.
3) 3-Ketoglutaryl-[acp] methyl ester => 3-Hydroxyglutaryl-[acp] methyl ester. 3-Ketoglutaryl-[acp] methyl ester + NADPH + H+ <=> 3-Hydroxyglutaryl-[acp] methyl ester + NADP+ (R10116, EC 1.1.1.100). Catalysed by 3-oxoacyl-[acyl-carrier protein] reductase: F92_06300.
4) 3-Hydroxyglutaryl-[acp] methyl ester => Enoylglutaryl-[acp] methyl ester. 3-Hydroxyglutaryl-[acp] methyl ester <=> Enoylglutaryl-[acp] methyl ester + H2O (R10117, EC 4.2.1.59). Catalysed by 3-hydroxyacyl-[acyl-carrier-protein] dehydratase: fabZ (F92_02940).
5) Enoylglutaryl-[acp] methyl ester => Glutaryl-[acp] methyl ester. Enoylglutaryl-[acp] methyl ester + NADPH + H+ <=> Glutaryl-[acp] methyl ester + NADP+ (R10118, EC 1.3.1.10). Catalysed by enoyl-[acyl-carrier protein] reductase I: F92_08030.
6) Glutaryl-[acp] methyl ester => 3-Ketopimeloyl-[acp] methyl ester. Glutaryl-[acp] methyl ester + Malonyl-[acyl-carrier protein] <=> 3-Ketopimeloyl-[acp] methyl ester + CO2 + Acyl-carrier protein (R10119, EC 2.3.1.179). Catalysed by 3-oxoacyl-[acyl-carrier-protein] synthase II: F92_06290.
7) 3-Ketopimeloyl-[acp] methyl ester => 3-Hydroxypimeloyl-[acp] methyl ester. 3-Ketopimeloyl-[acp] methyl ester + NADPH + H+ <=> 3-Hydroxypimeloyl-[acp] methyl ester + NADP+ (R10120, EC 1.1.1.100). Catalysed by 3-oxoacyl-[acyl-carrier protein] reductase: F92_06300.
8) 3-Hydroxypimeloyl-[acp] methyl ester => Enoylpimeloyl-[acp] methyl ester. 3-Hydroxypimeloyl-[acp] methyl ester <=> Enoylpimeloyl-[acp] methyl ester + H2O (R10121, EC 4.2.1.59). Catalysed by 3-hydroxyacyl-[acyl-carrier-protein] dehydratase: fabZ.
9) Enoylpimeloyl-[acp] methyl ester => Pimeloyl-[acyl-carrier protein] methyl ester. Enoylpimeloyl-[acp] methyl ester + NADPH + H+ <=> Pimeloyl-[acyl-carrier protein] methyl ester + NADP+ (R10122, EC 1.3.1.10). Catalysed by enoyl-[acyl-carrier protein] reductase I: F92_08030.
10) Pimeloyl-[acyl-carrier protein] methyl ester => Pimeloyl-[acyl-carrier protein]. Pimeloyl-[acyl-carrier protein] methyl ester + H2O <=> Pimeloyl-[acyl-carrier protein] + Methanol (R09725, EC 3.1.1.85). Catalysed by pimeloyl-[acyl-carrier protein] methyl ester esterase: F92_07025.

[Reaction sequence 2]
1) UMP <=> UDP. ATP + UMP <=> ADP + UDP (R00158, EC 2.7.4.22). Catalysed by uridylate kinase: pyrH (F92_01255).
2) UDP <=> UTP. ATP + UDP <=> ADP + UTP (R00156, EC 2.7.4.6). Catalysed by nucleoside-diphosphate kinase: ndk (F92_07260).
3) UTP => CTP. ATP + UTP + Ammonia <=> ADP + Orthophosphate + CTP (R00571, EC 6.3.4.2). Catalysed by CTP synthase: pyrG (F92_07265). Alternatively: ATP + UTP + L-Glutamine + H2O <=> ADP + Orthophosphate + CTP + L-Glutamate (R00573, EC 6.3.4.2). Catalysed by CTP synthase: pyrG.
4) CTP <=> CDP. ATP + CDP <=> ADP + CTP (R00570, EC 2.7.4.6). Catalysed by nucleoside-diphosphate kinase: ndk.

[Reaction sequence 3]
1) Pimeloyl-[acyl-carrier protein] => 8-Amino-7-oxononanoate. Pimeloyl-[acyl-carrier protein] + L-Alanine <=> 8-Amino-7-oxononanoate + Acyl-carrier protein + CO2 (R10124, EC 2.3.1.47). Catalysed by 8-amino-7-oxononanoate synthase: F92_07060.
2) New starting compound: Pimeloyl-CoA => 8-Amino-7-oxononanoate. Pimeloyl-CoA + L-Alanine <=> 8-Amino-7-oxononanoate + CoA + CO2 (R03210, EC 2.3.1.47). Catalysed by 8-amino-7-oxononanoate synthase: F92_07060.
3) 8-Amino-7-oxononanoate => 7,8-Diaminononanoate. S-Adenosyl-L-methionine + 8-Amino-7-oxononanoate <=> S-Adenosyl-4-methylthio-2-oxobutanoate + 7,8-Diaminononanoate (R03231, EC 2.6.1.62). Catalysed by adenosylmethionine---8-amino-7-oxononanoate aminotransferase: F92_07050.
4) 7,8-Diaminononanoate => Dethiobiotin. ATP + 7,8-Diaminononanoate + CO2 <=> ADP + Orthophosphate + Dethiobiotin (R03182, EC 6.3.3.3). Catalysed by dethiobiotin synthetase: F92_07070.
5) Dethiobiotin => Biotin. Dethiobiotin + Sulfur donor + 2 S-Adenosyl-L-methionine + 2 e- + 2 H+ <=> Biotin + 2 L-Methionine + 2 5'-Deoxyadenosine (R01078, EC 2.8.1.6). Catalysed by biotin synthase: F92_07055.

[Reaction sequence 4]
1) IMP => N6-(1,2-Dicarboxyethyl)-AMP. GTP + IMP + L-Aspartate <=> GDP + Orthophosphate + N6-(1,2-Dicarboxyethyl)-AMP (R01135, EC 6.3.4.4). Catalysed by adenylosuccinate synthase: F92_10690.
2) N6-(1,2-Dicarboxyethyl)-AMP => AMP. N6-(1,2-Dicarboxyethyl)-AMP <=> Fumarate + AMP (R01083, EC 4.3.2.2). Catalysed by adenylosuccinate lyase: F92_10225.
3) AMP => ADP. ATP + AMP <=> 2 ADP (R00127, EC 2.7.4.3). Catalysed by adenylate kinase: adk (F92_04380).
4) ADP => ATP. ATP + NDP <=> ADP + Nucleoside triphosphate (R00331, EC 2.7.4.6). Catalysed by nucleoside-diphosphate kinase: ndk.

[Reaction sequence 5 (genes listed for only part of it)]
1) Pantothenate => D-4'-Phosphopantothenate. Reaction R03018.
2) D-4'-Phosphopantothenate => (R)-4'-Phosphopantothenoyl-L-cysteine. CTP + D-4'-Phosphopantothenate + L-Cysteine <=> CMP + Diphosphate + (R)-4'-Phosphopantothenoyl-L-cysteine (R04231, EC 6.3.2.5). Catalysed by phosphopantothenoylcysteine decarboxylase / phosphopantothenate---cysteine ligase: F92_04445.
3) (R)-4'-Phosphopantothenoyl-L-cysteine => Pantetheine 4'-phosphate. (R)-4'-Phosphopantothenoyl-L-cysteine <=> Pantetheine 4'-phosphate + CO2 (R03269, EC 4.1.1.36). Catalysed by phosphopantothenoylcysteine decarboxylase / phosphopantothenate---cysteine ligase: F92_04445.
4) Pantetheine 4'-phosphate => Dephospho-CoA. ATP + Pantetheine 4'-phosphate <=> Diphosphate + Dephospho-CoA (R03035, EC 2.7.7.3). Catalysed by pantetheine-phosphate adenylyltransferase: coaD (F92_07360).
5) Dephospho-CoA => CoA. ATP + Dephospho-CoA <=> ADP + CoA (R00130, EC 2.7.1.24). Catalysed by dephospho-CoA kinase: coaE (F92_01655).

[Reaction sequence 6]
1) Octanoyl-[acp] => [Lipoyl-carrier protein E2]-N6-octanoyl-L-lysine. Octanoyl-[acp] + Lipoyl-carrier protein E2 <=> [Lipoyl-carrier protein E2]-N6-octanoyl-L-lysine + Acyl-carrier protein (R12427, EC 2.3.1.181). Catalysed by lipoyl(octanoyl) transferase: F92_05850.
2) [Lipoyl-carrier protein E2]-N6-octanoyl-L-lysine => Enzyme N6-(dihydrolipoyl)lysine. [Lipoyl-carrier protein E2]-N6-octanoyl-L-lysine + [Fe-S] cluster scaffold protein carrying a [4Fe-4S]2+ cluster + 2 S-Adenosyl-L-methionine + 2 Reduced [2Fe-2S] ferredoxin + 8 H+ <=> Enzyme N6-(dihydrolipoyl)lysine + [Fe-S] cluster scaffold protein + 2 Hydrogen sulfide + 4 Fe2+ + 2 L-Methionine + 2 5'-Deoxyadenosine + 2 Oxidized [2Fe-2S] ferredoxin (R12423, EC 2.8.1.8). Catalysed by lipoyl synthase: F92_05105.
3) From the substrate of step 1: Octanoyl-[acp] => [Glycine cleavage system H]-N6-octanoyl-L-lysine. Octanoyl-[acp] + Glycine cleavage system H <=> [Glycine cleavage system H]-N6-octanoyl-L-lysine + Acyl-carrier protein (R12428, EC 2.3.1.181). Catalysed by lipoyl(octanoyl) transferase: F92_05850.
4) [Glycine cleavage system H]-N6-octanoyl-L-lysine => Dihydrolipoylprotein. [Glycine cleavage system H]-N6-octanoyl-L-lysine + [Fe-S] cluster scaffold protein carrying a [4Fe-4S]2+ cluster + 2 S-Adenosyl-L-methionine + 2 Reduced [2Fe-2S] ferredoxin + 8 H+ <=> Dihydrolipoylprotein + [Fe-S] cluster scaffold protein + 2 Hydrogen sulfide + 4 Fe2+ + 2 L-Methionine + 2 5'-Deoxyadenosine + 2 Oxidized [2Fe-2S] ferredoxin (R12424, EC 2.8.1.8). Catalysed by lipoyl synthase: F92_05105.

[Reaction sequence 7]
1) L-Glutamate => gamma-L-Glutamyl-L-cysteine. ATP + L-Glutamate + L-Cysteine <=> ADP + Orthophosphate + gamma-L-Glutamyl-L-cysteine (R00894, EC 6.3.2.2). Catalysed by glutamate---cysteine ligase: F92_07230.
2) gamma-L-Glutamyl-L-cysteine => Glutathione. ATP + gamma-L-Glutamyl-L-cysteine + Glycine <=> ADP + Orthophosphate + Glutathione (R00497, EC 6.3.2.3). Catalysed by glutathione synthase: F92_07120.

[Reaction sequence 8 (genes listed for only part of it)]
1) L-Glutamate => L-Glutamyl-tRNA(Glu). tRNA(Glu) + L-Glutamate + ATP <=> L-Glutamyl-tRNA(Glu) + Diphosphate + AMP (R05578, EC 6.1.1.17). Catalysed by glutamyl-tRNA synthetase: gltX (F92_01210).
2) L-Glutamyl-tRNA(Glu) => (S)-4-Amino-5-oxopentanoate. L-Glutamyl-tRNA(Glu) + NADPH + H+ <=> (S)-4-Amino-5-oxopentanoate + tRNA(Glu) + NADP+ (R04109, EC 1.2.1.70). Catalysed by glutamyl-tRNA reductase: F92_09550.
3) (S)-4-Amino-5-oxopentanoate => 5-Aminolevulinate. 5-Aminolevulinate <=> (S)-4-Amino-5-oxopentanoate (R02272, EC 5.4.3.8). Catalysed by glutamate-1-semialdehyde 2,1-aminomutase: F92_07115.
4) 5-Aminolevulinate => Porphobilinogen. 2 5-Aminolevulinate <=> Porphobilinogen + 2 H2O (R00036, EC 4.2.1.24). Catalysed by porphobilinogen synthase: F92_08865.
5) Porphobilinogen => Hydroxymethylbilane. 4 Porphobilinogen + H2O <=> Hydroxymethylbilane + 4 Ammonia (R00084, EC 2.5.1.61). Catalysed by hydroxymethylbilane synthase: hemC (F92_00780).
6) Hydroxymethylbilane => Uroporphyrinogen III. Hydroxymethylbilane <=> Uroporphyrinogen III + H2O (R03165, EC 4.2.1.75). Catalysed by uroporphyrinogen-III synthase: F92_03585.
7) Uroporphyrinogen III => Coproporphyrinogen III. Uroporphyrinogen III <=> Coproporphyrinogen III + 4 CO2 (R03197, EC 4.1.1.37). Catalysed by uroporphyrinogen decarboxylase: hemE (F92_10030).
8) Coproporphyrinogen III => Protoporphyrinogen IX. Coproporphyrinogen III + Oxygen <=> Protoporphyrinogen IX + 2 CO2 + 2 H2O (R03220, EC 1.3.3.3). Catalysed by coproporphyrinogen III oxidase: F92_05650.
9) Protoporphyrinogen IX => Protoporphyrin. Reaction R03222 or R09489 or R12605.
10) Protoporphyrin => Heme. Protoporphyrin + Fe2+ <=> Heme + 2 H+ (R00310, EC 4.98.1.1). Catalysed by protoporphyrin/coproporphyrin ferrochelatase: F92_04530.

[Reaction sequence 9 (genes listed for only part of it)]
1) GTP => 2,5-Diamino-6-(5-phospho-D-ribosylamino)pyrimidin-4(3H)-one. GTP + 4 H2O <=> Formate + 2,5-Diamino-6-(5-phospho-D-ribosylamino)pyrimidin-4(3H)-one + 2 Orthophosphate (R00425, EC 3.5.4.25). Catalysed by 3,4-dihydroxy 2-butanone 4-phosphate synthase / GTP cyclohydrolase II: F92_00430.
2) 2,5-Diamino-6-(5-phospho-D-ribosylamino)pyrimidin-4(3H)-one => 5-Amino-6-(5'-phosphoribosylamino)uracil. 2,5-Diamino-6-(5-phospho-D-ribosylamino)pyrimidin-4(3H)-one + H2O <=> 5-Amino-6-(5'-phosphoribosylamino)uracil + Ammonia (R03459, EC 3.5.4.26). Catalysed by diaminohydroxyphosphoribosylaminopyrimidine deaminase / 5-amino-6-(5-phosphoribosylamino)uracil reductase: F92_00440.
3) 5-Amino-6-(5'-phosphoribosylamino)uracil => 5-Amino-6-(5'-phospho-D-ribitylamino)uracil. 5-Amino-6-(5'-phospho-D-ribitylamino)uracil + NADP+ <=> 5-Amino-6-(5'-phosphoribosylamino)uracil + NADPH + H+ (R03458, EC 1.1.1.193). Catalysed by diaminohydroxyphosphoribosylaminopyrimidine deaminase / 5-amino-6-(5-phosphoribosylamino)uracil reductase: F92_00440.
4) 5-Amino-6-(5'-phospho-D-ribitylamino)uracil => 5-Amino-6-(1-D-ribitylamino)uracil. Reaction R07280.
5) New starting compound: D-Ribulose 5-phosphate => L-3,4-Dihydroxybutan-2-one 4-phosphate. D-Ribulose 5-phosphate <=> L-3,4-Dihydroxybutan-2-one 4-phosphate + Formate (R07281, EC 4.1.99.12). Catalysed by 3,4-dihydroxy 2-butanone 4-phosphate synthase / GTP cyclohydrolase II: F92_00430.
6) 5-Amino-6-(1-D-ribitylamino)uracil + L-3,4-Dihydroxybutan-2-one 4-phosphate => 6,7-Dimethyl-8-(D-ribityl)lumazine. 5-Amino-6-(1-D-ribitylamino)uracil + L-3,4-Dihydroxybutan-2-one 4-phosphate <=> 6,7-Dimethyl-8-(D-ribityl)lumazine + 2 H2O + Orthophosphate (R04457, EC 2.5.1.78). Catalysed by 6,7-dimethyl-8-ribityllumazine synthase: ribH (F92_00425).
7) 6,7-Dimethyl-8-(D-ribityl)lumazine => Riboflavin. 2 6,7-Dimethyl-8-(D-ribityl)lumazine <=> Riboflavin + 5-Amino-6-(1-D-ribitylamino)uracil (R00066, EC 2.5.1.9). Catalysed by riboflavin synthase: F92_00435.
8) Riboflavin => FMN. ATP + Riboflavin <=> ADP + FMN (R00549, EC 2.7.1.26). Catalysed by riboflavin kinase / FMN adenylyltransferase: F92_02355.
9) FMN => FAD. ATP + FMN <=> Diphosphate + FAD (R00161, EC 2.7.7.2). Catalysed by riboflavin kinase / FMN adenylyltransferase: F92_02355.

[Reaction sequence 10 (genes listed for only part of it)]
1) Chorismate <=> 4-Hydroxybenzoate. 4-Hydroxybenzoate + Pyruvate <=> Chorismate (R01302, EC 4.1.3.40). Catalysed by chorismate lyase: F92_01925.
2) 4-Hydroxybenzoate + all-trans-Polyprenyl diphosphate => 4-Hydroxy-3-polyprenylbenzoate. all-trans-Polyprenyl diphosphate + 4-Hydroxybenzoate <=> 4-Hydroxy-3-polyprenylbenzoate + Diphosphate (R05000, EC 2.5.1.39). Catalysed by 4-hydroxybenzoate polyprenyltransferase: ubiA (F92_01920).
3) 4-Hydroxy-3-polyprenylbenzoate => 2-Polyprenylphenol. Reaction R04985.
4) 2-Polyprenylphenol => 2-Polyprenyl-6-hydroxyphenol. 2-Polyprenylphenol + NADPH + H+ + Oxygen <=> 2-Polyprenyl-6-hydroxyphenol + NADP+ + H2O (R08768, EC 1.14.13.240). Catalysed by 2-polyprenylphenol 6-hydroxylase: F92_03990.
5) 2-Polyprenyl-6-hydroxyphenol => 2-Polyprenyl-6-methoxyphenol. 2-Polyprenyl-6-hydroxyphenol + S-Adenosyl-L-methionine <=> 2-Polyprenyl-6-methoxyphenol + S-Adenosyl-L-homocysteine (R08769, EC 2.1.1.222). Catalysed by 2-polyprenyl-6-hydroxyphenyl methylase / 3-demethylubiquinone-9 3-methyltransferase: F92_09070.
6) 2-Polyprenyl-6-methoxyphenol => 2-Methoxy-6-all-trans-polyprenyl-1,4-benzoquinol. 2-Polyprenyl-6-methoxyphenol + Oxygen <=> 2-Methoxy-6-all-trans-polyprenyl-1,4-benzoquinol + H2O (R12658, EC 1.14.13.-). Catalysed by 2-octaprenyl-6-methoxyphenol hydroxylase: F92_03985.
7) 2-Methoxy-6-all-trans-polyprenyl-1,4-benzoquinol => 5-Methoxy-2-methyl-3-(all-trans-polyprenyl)benzene-1,4-diol. S-Adenosyl-L-methionine + 2-Methoxy-6-all-trans-polyprenyl-1,4-benzoquinol <=> S-Adenosyl-L-homocysteine + 5-Methoxy-2-methyl-3-(all-trans-polyprenyl)benzene-1,4-diol (R09737, EC 2.1.1.201). Catalysed by demethylmenaquinone methyltransferase / 2-methoxy-6-polyprenyl-1,4-benzoquinol methylase: F92_02190.
8) 5-Methoxy-2-methyl-3-(all-trans-polyprenyl)benzene-1,4-diol => 3-Demethylubiquinol. 5-Methoxy-2-methyl-3-(all-trans-polyprenyl)benzene-1,4-diol + Reduced acceptor + Oxygen <=> 3-Demethylubiquinol + Acceptor + H2O (R12067, EC 1.14.99.60). Catalysed by 3-demethoxyubiquinol 3-hydroxylase: F92_05460.
9) 3-Demethylubiquinol => Ubiquinol. S-Adenosyl-L-methionine + 3-Demethylubiquinol <=> S-Adenosyl-L-homocysteine + Ubiquinol (R12657, EC 2.1.1.64). Catalysed by 2-polyprenyl-6-hydroxyphenyl methylase / 3-demethylubiquinone-9 3-methyltransferase: F92_09070.

[Reaction sequence 11 (genes listed for only part of it)]
1) GTP => 2,5-Diamino-6-(5-phospho-D-ribosylamino)pyrimidin-4(3H)-one. Reaction R00425 (F92_00430), as in step 1 of reaction sequence 9.
2) 2,5-Diamino-6-(5-phospho-D-ribosylamino)pyrimidin-4(3H)-one => Dihydroneopterin phosphate. Reaction R11072.
3) Dihydroneopterin phosphate => 7,8-Dihydroneopterin. Reaction R04621.
4) 7,8-Dihydroneopterin => 6-(Hydroxymethyl)-7,8-dihydropterin. 7,8-Dihydroneopterin <=> Glycolaldehyde + 6-(Hydroxymethyl)-7,8-dihydropterin (R03504, EC 4.1.2.25). Catalysed by 7,8-dihydroneopterin aldolase/epimerase/oxygenase: F92_07015.
5) 6-(Hydroxymethyl)-7,8-dihydropterin => 6-Hydroxymethyl-7,8-dihydropterin diphosphate. ATP + 6-(Hydroxymethyl)-7,8-dihydropterin <=> AMP + 6-Hydroxymethyl-7,8-dihydropterin diphosphate (R03503, EC 2.7.6.3). Catalysed by 2-amino-4-hydroxy-6-hydroxymethyldihydropteridine diphosphokinase / dihydropteroate synthase: F92_07020.
6) From the product of step 4: 6-(Hydroxymethyl)-7,8-dihydropterin => Dihydropteroate. 6-(Hydroxymethyl)-7,8-dihydropterin + 4-Aminobenzoate <=> Dihydropteroate + H2O (R03066, EC 2.5.1.15). Catalysed by 2-amino-4-hydroxy-6-hydroxymethyldihydropteridine diphosphokinase / dihydropteroate synthase: F92_07020.
7) From the product of step 5: 6-Hydroxymethyl-7,8-dihydropterin diphosphate => Dihydropteroate. 6-Hydroxymethyl-7,8-dihydropterin diphosphate + 4-Aminobenzoate <=> Diphosphate + Dihydropteroate (R03067, EC 2.5.1.15). Catalysed by 2-amino-4-hydroxy-6-hydroxymethyldihydropteridine diphosphokinase / dihydropteroate synthase: F92_07020.
8) Dihydropteroate => Dihydrofolate. ATP + Dihydropteroate + L-Glutamate <=> ADP + Orthophosphate + Dihydrofolate (R02237, EC 6.3.2.12, 6.3.2.17). Catalysed by dihydrofolate synthase / folylpolyglutamate synthase: F92_07250.
9) Dihydrofolate <=> Tetrahydrofolate. Tetrahydrofolate + NAD+ <=> Dihydrofolate + NADH + H+ (R00936, EC 1.5.1.3). Catalysed by dihydrofolate reductase: F92_01240. Alternatively: Tetrahydrofolate + NADP+ <=> Dihydrofolate + NADPH + H+ (R00939, EC 1.5.1.3). Catalysed by dihydrofolate reductase: F92_01240.

[Reaction sequence 12]
1) L-Glutamine => Carbamoyl phosphate. 2 ATP + L-Glutamine + HCO3- + H2O <=> 2 ADP + Orthophosphate + L-Glutamate + Carbamoyl phosphate (R00575, EC 6.3.5.5). Catalysed by carbamoyl-phosphate synthase large subunit: carB (F92_00175); carbamoyl-phosphate synthase small subunit: F92_00180.
2) Carbamoyl phosphate => N-Carbamoyl-L-aspartate. Carbamoyl phosphate + L-Aspartate <=> Orthophosphate + N-Carbamoyl-L-aspartate (R01397, EC 2.1.3.2). Catalysed by aspartate carbamoyltransferase catalytic subunit: F92_00170.
3) N-Carbamoyl-L-aspartate => (S)-Dihydroorotate. (S)-Dihydroorotate + H2O <=> N-Carbamoyl-L-aspartate (R01993, EC 3.5.2.3). Catalysed by dihydroorotase: F92_00195.
4) (S)-Dihydroorotate => Orotate. (S)-Dihydroorotate + Quinone <=> Orotate + Hydroquinone (R01868, EC 1.3.5.2). Catalysed by dihydroorotate dehydrogenase: F92_00270.
5) Orotate + 5-Phospho-alpha-D-ribose 1-diphosphate => Orotidine 5'-phosphate. Orotidine 5'-phosphate + Diphosphate <=> Orotate + 5-Phospho-alpha-D-ribose 1-diphosphate (R01870, EC 2.4.2.10). Catalysed by orotate phosphoribosyltransferase: pyrE (F92_02765).
6) Orotidine 5'-phosphate => UMP. Orotidine 5'-phosphate <=> UMP + CO2 (R00965, EC 4.1.1.23). Catalysed by orotidine-5'-phosphate decarboxylase: F92_00265.

[Reaction sequence 13 (genes listed for only part of it)]
1) L-Aspartate => Iminoaspartate. L-Aspartate + Oxygen <=> Iminoaspartate + Hydrogen peroxide (R00481, EC 1.4.3.16). Catalysed by L-aspartate oxidase: F92_07750.
2) Iminoaspartate => Quinolinate. Quinolinate + 2 H2O + Orthophosphate <=> Iminoaspartate + Glycerone phosphate (R04292, EC 2.5.1.72). Catalysed by quinolinate synthase: F92_07760.
3) Quinolinate => Nicotinate D-ribonucleotide. Nicotinate D-ribonucleotide + Diphosphate + CO2 <=> Quinolinate + 5-Phospho-alpha-D-ribose 1-diphosphate (R03348, EC 2.4.2.19). Catalysed by nicotinate-nucleotide pyrophosphorylase (carboxylating): F92_07755.
4) Nicotinate D-ribonucleotide => Deamino-NAD+. Reaction R03005.
5) Deamino-NAD+ => NAD+. ATP + Deamino-NAD+ + Ammonia <=> AMP + Diphosphate + NAD+ (R00189, EC 6.3.1.5). Catalysed by NAD+ synthase: F92_03755.

[Reaction sequence 14 (genes listed for only part of it)]
1) L-Valine <=> 3-Methyl-2-oxobutanoic acid. L-Valine + 2-Oxoglutarate <=> 3-Methyl-2-oxobutanoic acid + L-Glutamate (R01214, EC 2.6.1.42). Catalysed by branched-chain amino acid aminotransferase: F92_00725.
2) 3-Methyl-2-oxobutanoic acid => 2-Dehydropantoate. 5,10-Methylenetetrahydrofolate + 3-Methyl-2-oxobutanoic acid + H2O <=> Tetrahydrofolate + 2-Dehydropantoate (R01226, EC 2.1.2.11). Catalysed by 3-methyl-2-oxobutanoate hydroxymethyltransferase: panB (F92_03680).
3) 2-Dehydropantoate => (R)-Pantoate. Reaction R02472.
4) New starting compound: L-Aspartate => beta-Alanine. L-Aspartate <=> beta-Alanine + CO2 (R00489, EC 4.1.1.11). Catalysed by aspartate 1-decarboxylase: F92_03670.
5) (R)-Pantoate + beta-Alanine => Pantothenate. ATP + (R)-Pantoate + beta-Alanine <=> AMP + Diphosphate + Pantothenate (R02473, EC 6.3.2.1). Catalysed by pantoate--beta-alanine ligase: F92_03675.

[Reaction sequence 15 (genes listed for only part of it)]
1) Tetrahydrofolate => 5,10-Methylenetetrahydrofolate. 5,10-Methylenetetrahydrofolate + Glycine + H2O <=> Tetrahydrofolate + L-Serine (R00945, EC 2.1.2.1). Catalysed by glycine hydroxymethyltransferase: glyA (F92_03855).
2) 5,10-Methylenetetrahydrofolate <=> 5,10-Methenyltetrahydrofolate. 5,10-Methylenetetrahydrofolate + NADP+ <=> 5,10-Methenyltetrahydrofolate + NADPH (R01220, EC 1.5.1.5). Catalysed by methylenetetrahydrofolate dehydrogenase (NADP+) / methenyltetrahydrofolate cyclohydrolase: F92_02135.
3) 5,10-Methenyltetrahydrofolate <=> 10-Formyltetrahydrofolate. 5,10-Methenyltetrahydrofolate + H2O <=> 10-Formyltetrahydrofolate + H+ (R01655, EC 3.5.4.9). Catalysed by methylenetetrahydrofolate dehydrogenase (NADP+) / methenyltetrahydrofolate cyclohydrolase: F92_02135.
4) 10-Formyltetrahydrofolate => Tetrahydrofolate. Reaction R00943.

[Further reactions]
Demethylmenaquinol => Menaquinol. Demethylmenaquinol + S-Adenosyl-L-methionine <=> Menaquinol + S-Adenosyl-L-homocysteine (R09736, EC 2.1.1.163). Catalysed by demethylmenaquinone methyltransferase / 2-methoxy-6-polyprenyl-1,4-benzoquinol methylase: F92_02190.
Coproporphyrin III => Fe-coproporphyrin III. Fe-coproporphyrin III + 2 H+ <=> Coproporphyrin III + Fe2+ (R11329, EC 4.99.1.9). Catalysed by protoporphyrin/coproporphyrin ferrochelatase: F92_04530.
D-Fructose 6-phosphate => D-Mannose 6-phosphate. D-Mannose 6-phosphate <=> D-Fructose 6-phosphate (R00772, EC 5.3.1.8). Catalysed by mannose-6-phosphate isomerase: F92_02070.
2-Oxo-3-hydroxy-4-phosphobutanoate <=> O-Phospho-4-hydroxy-L-threonine. O-Phospho-4-hydroxy-L-threonine + 2-Oxoglutarate <=> 2-Oxo-3-hydroxy-4-phosphobutanoate + L-Glutamate (R05085, EC 2.6.1.52). Catalysed by phosphoserine aminotransferase: F92_05625.
Thiamine => Thiamin diphosphate. ATP + Thiamine <=> AMP + Thiamin diphosphate (R00619, EC 2.7.6.2). Catalysed by thiamine pyrophosphokinase: F92_08205.
6-Amino-6-deoxyfutalosine => Dehypoxanthine futalosine. 6-Amino-6-deoxyfutalosine + H2O <=> Dehypoxanthine futalosine + Adenine (R10668, EC 3.2.2.30). Catalysed by adenosylhomocysteine/aminodeoxyfutalosine nucleosidase: F92_02515.
3-Aminopropanal => beta-Alanine. 3-Aminopropanal + NAD+ + H2O <=> beta-Alanine + NADH + H+ (R00904, EC 1.2.1.3). Catalysed by aldehyde dehydrogenase (NAD+): F92_05580.
8-Amino-7-(carboxyamino)nonanoate => Dethiobiotin. 8-Amino-7-(carboxyamino)nonanoate + ATP <=> Dethiobiotin + ADP + Orthophosphate (R12934, EC 6.3.3.3). Catalysed by dethiobiotin synthetase: F92_07070.
D-Ribose 5-phosphate + D-Glyceraldehyde 3-phosphate + L-Glutamine => Pyridoxal phosphate. D-Ribose 5-phosphate + D-Glyceraldehyde 3-phosphate + L-Glutamine <=> Pyridoxal phosphate + L-Glutamate + 3 H2O + Orthophosphate (R10089, EC 4.3.3.6). Catalysed by pyridoxal 5'-phosphate synthase pdxS subunit: F92_08560; pyridoxal 5'-phosphate synthase pdxT subunit: F92_08555.
Chorismate => 4-Amino-4-deoxychorismate. Chorismate + L-Glutamine <=> 4-Amino-4-deoxychorismate + L-Glutamate (R01716, EC 2.6.1.85). Catalysed by para-aminobenzoate synthetase / 4-amino-4-deoxychorismate lyase: F92_07005.
4-Amino-4-deoxychorismate => 4-Aminobenzoate. 4-Amino-4-deoxychorismate <=> 4-Aminobenzoate + Pyruvate (R05553, EC 4.1.3.38). Catalysed by para-aminobenzoate synthetase / 4-amino-4-deoxychorismate lyase: F92_07005.
Heme => Heme O. Heme + H2O + trans,trans-Farnesyl diphosphate <=> Heme O + Diphosphate (R07411, EC 2.5.1.141). Catalysed by heme o synthase: F92_01090.
GTP => 7,8-Dihydroneopterin 3'-triphosphate. GTP + H2O <=> 7,8-Dihydroneopterin 3'-triphosphate + Formate (R00424, EC 3.5.4.16). Catalysed by GTP cyclohydrolase IA: folE (F92_06950).
NAD+ => NADP+. ATP + NAD+ <=> ADP + NADP+ (R00104, EC 2.7.1.23). Catalysed by NAD+ kinase: ppnK (F92_03415).
Dihydrofolate <=> Folate. Dihydrofolate + NAD+ <=> Folate + NADH + H+ (R02235, EC 1.5.1.3). Catalysed by dihydrofolate reductase: F92_01240.
Folate => Tetrahydrofolate. Tetrahydrofolate + 2 NAD+ <=> Folate + 2 NADH + 2 H+ (R00937, EC 1.5.1.3). Catalysed by dihydrofolate reductase: F92_01240.
Tetrahydrofolate <=> THF-L-glutamate. ATP + Tetrahydrofolate + L-Glutamate <=> ADP + Orthophosphate + THF-L-glutamate (R00942, EC 6.3.2.17). Catalysed by dihydrofolate synthase / folylpolyglutamate synthase: F92_07250.
Folate => Tetrahydrofolate. Tetrahydrofolate + 2 NADP+ <=> Folate + 2 NADPH + 2 H+ (R00940, EC 1.5.1.3). Catalysed by dihydrofolate reductase: F92_01240.
Dihydrofolate <=> Folate. Dihydrofolate + NADP+ <=> Folate + NADPH + H+ (R02236, EC 1.5.1.3). Catalysed by dihydrofolate reductase: F92_01240.
Enzyme N6-(dihydrolipoyl)lysine <=> Enzyme N6-(lipoyl)lysine. Enzyme N6-(dihydrolipoyl)lysine + NAD+ <=> Enzyme N6-(lipoyl)lysine + NADH + H+ (R07618, EC 1.8.1.4). Catalysed by dihydrolipoyl dehydrogenase: F92_01675.
Pyridoxal <=> Pyridoxal phosphate. ATP + Pyridoxal <=> ADP + Pyridoxal phosphate (R00174, EC 2.7.1.35). Catalysed by pyridoxine kinase: F92_01110.
L-Methionine => S-Adenosyl-L-methionine. Orthophosphate + Diphosphate + S-Adenosyl-L-methionine <=> ATP + L-Methionine + H2O (R00177, EC 2.5.1.6). Catalysed by S-adenosylmethionine synthetase: F92_09635.
Pyridoxine <=> Pyridoxine phosphate. ATP + Pyridoxine <=> ADP + Pyridoxine phosphate (R01909, EC 2.7.1.35). Catalysed by pyridoxine kinase: F92_01110.
L-Cysteine => [Enzyme]-S-sulfanylcysteine. [Enzyme]-cysteine + L-Cysteine <=> [Enzyme]-S-sulfanylcysteine + L-Alanine (R07460, EC 2.8.1.7). Catalysed by cysteine desulfurase: F92_03945.
7,8-Dihydrobiopterin => Tetrahydrobiopterin. Tetrahydrobiopterin + NADP+ <=> 7,8-Dihydrobiopterin + NADPH + H+ (R11765, EC 1.5.1.3). Catalysed by dihydrofolate reductase: F92_01240.
THF-polyglutamate <=> THF-polyglutamate. ATP + THF-polyglutamate(n) + L-Glutamate <=> ADP + Orthophosphate + THF-polyglutamate(n+1) (R04241, EC 6.3.2.17). Catalysed by dihydrofolate synthase / folylpolyglutamate synthase: F92_07250.

The pathway described above: Biosynthesis of cofactors - Francisella tularensis subsp. holarctica F92
KEGG pathway fts01240
Class: Pathway map

[Modules complete in this genome]
Adenine ribonucleotide biosynthesis, IMP => ADP,ATP (M00049)
Pyrimidine ribonucleotide biosynthesis, UMP => UDP/UTP,CDP/CTP (M00052)
Glutathione biosynthesis, glutamate => glutathione (M00118)
Coenzyme A biosynthesis, pantothenate => CoA (M00120)
Biotin biosynthesis, pimeloyl-ACP/CoA => biotin (M00123)
Pimeloyl-ACP biosynthesis, BioC-BioH pathway, malonyl-ACP => pimeloyl-ACP (M00572)
Lipoic acid biosynthesis, plants and bacteria, octanoyl-ACP => dihydrolipoyl-E2/H (M00881)
Pyridoxal phosphate biosynthesis, R5P + glyceraldehyde-3P + glutamine => pyridoxal-P (M00916)
